A KEGG organism pathway
Organism: Methanothermobacter sp. MT-2 (Prokaryotes > Archaea > Methanobacteriota > Methanothermobacter) (part 4 of 4)
Derived from the reference map by orthology, which does not show that the pathway is active here.

## Further reactions
  Enolpyruvoyl-2-diphospho-5'-guanosine <=> Dehydro coenzyme F420-0. Enolpyruvoyl-2-diphospho-5'-guanosine + 7,8-Didemethyl-8-hydroxy-5-deazariboflavin <=> GMP + Dehydro coenzyme F420-0 (R12648, EC 2.7.8.28). Catalysed by LPPG:FO 2-phospho-L-lactate transferase: METMT2_1044.
  2-Oxoglutarate <=> Succinyl-CoA. 2-Oxoglutarate + CoA + NAD+ <=> Succinyl-CoA + CO2 + NADH + H+ (R08549, EC 1.2.1.105). Catalysed by dihydrolipoyl dehydrogenase: METMT2_1484.
  D-Glutamate <=> D-Glutamine. D-Glutamine + H2O <=> D-Glutamate + Ammonia (R01579, EC 3.5.1.2). Catalysed by phosphoribosylformylglycinamidine synthase subunit PurQ / glutaminase: METMT2_0624.
  5'-Methylthioadenosine <=> 5'-S-Methyl-5'-thioinosine. 5'-Methylthioadenosine + H2O <=> 5'-S-Methyl-5'-thioinosine + Ammonia (R09660, EC 3.5.4.31). Catalysed by 5-methylthioadenosine/S-adenosylhomocysteine deaminase: METMT2_1344.
  5'-S-Methyl-5'-thioinosine <=> S-Methyl-5-thio-D-ribose 1-phosphate. 5'-S-Methyl-5'-thioinosine + Orthophosphate <=> Hypoxanthine + S-Methyl-5-thio-D-ribose 1-phosphate (R09668, EC 2.4.2.44). Catalysed by 5'-methylthioinosine phosphorylase: METMT2_0141.
  Itaconate <=> Itaconyl-CoA. ATP + Itaconate + CoA <=> ADP + Orthophosphate + Itaconyl-CoA (R02404, EC 6.2.1.5). Catalysed by succinyl-CoA synthetase alpha subunit: METMT2_0840; succinyl-CoA synthetase beta subunit: METMT2_1062.
  6-Deoxy-5-ketofructose 1-phosphate <=> 2-Amino-3,7-dideoxy-D-threo-hept-6-ulosonic acid. L-Aspartate 4-semialdehyde + 6-Deoxy-5-ketofructose 1-phosphate <=> 2-Amino-3,7-dideoxy-D-threo-hept-6-ulosonic acid + Hydroxypyruvaldehyde phosphate (R08568, EC 2.2.1.10). Catalysed by fructose-bisphosphate aldolase / 2-amino-3,7-dideoxy-D-threo-hept-6-ulosonate synthase: METMT2_0849.
  2-Amino-3,7-dideoxy-D-threo-hept-6-ulosonic acid <=> 3-Dehydroquinate. 2-Amino-3,7-dideoxy-D-threo-hept-6-ulosonic acid + H2O + NAD+ <=> 3-Dehydroquinate + Ammonia + NADH + H+ (R08569, EC 1.4.1.24). Catalysed by 3-dehydroquinate synthase II: METMT2_0850.
  GTP <=> 3',5'-Cyclic GMP. GTP <=> 3',5'-Cyclic GMP + Diphosphate (R00434, EC 4.6.1.1). Catalysed by adenylate cyclase, class 2: METMT2_1468.
  GMP <=> Guanosine. ATP + Guanosine <=> ADP + GMP (R01228, EC 2.7.1.73). Catalysed by nucleoside kinase: METMT2_0044.
  Xanthosine 5'-phosphate <=> Xanthosine. Xanthosine 5'-phosphate + H2O <=> Xanthosine + Orthophosphate (R02719, EC 3.1.3.5). Catalysed by 5'/3'-nucleotidase: METMT2_1398.
  dGTP <=> dGMP. dGTP + H2O <=> dGMP + Diphosphate (R01855, EC 3.6.1.-). Catalysed by XTP/dITP diphosphohydrolase: METMT2_0084.
  Deoxyguanosine <=> dGMP. dGMP + H2O <=> Deoxyguanosine + Orthophosphate (R01968, EC 3.1.3.5). Catalysed by 5'/3'-nucleotidase: METMT2_1398.
  GTP <=> 2-Amino-5-formylamino-6-(5-phospho-D-ribosylamino)pyrimidin-4(3H)-one. GTP + 3 H2O <=> 2-Amino-5-formylamino-6-(5-phospho-D-ribosylamino)pyrimidin-4(3H)-one + 2 Orthophosphate (R07306, EC 3.5.4.29). Catalysed by GTP cyclohydrolase IIa: METMT2_1043.
  2-Amino-5-formylamino-6-(5-phospho-D-ribosylamino)pyrimidin-4(3H)-one <=> 2,5-Diamino-6-(5-phospho-D-ribosylamino)pyrimidin-4(3H)-one. 2-Amino-5-formylamino-6-(5-phospho-D-ribosylamino)pyrimidin-4(3H)-one + H2O <=> 2,5-Diamino-6-(5-phospho-D-ribosylamino)pyrimidin-4(3H)-one + Formate (R09374, EC 3.5.1.102). Catalysed by 2-amino-5-formylamino-6-ribosylaminopyrimidin-4(3H)-one 5'-monophosphate deformylase: METMT2_0415.
  GTP <=> 7,8-Dihydroneopterin 2',3'-cyclic phosphate. GTP + H2O <=> 7,8-Dihydroneopterin 2',3'-cyclic phosphate + Formate + Diphosphate (R10348, EC 3.5.4.39). Catalysed by GTP cyclohydrolase IV: METMT2_1198.
  GTP <=> dGTP. GTP + Formate <=> dGTP + CO2 + H2O (R11633, EC 1.1.98.6). Catalysed by ribonucleoside-triphosphate reductase (formate): METMT2_0050.
  Folinic acid <=> 5,10-Methenyltetrahydrofolate. ATP + Folinic acid + H+ <=> ADP + Orthophosphate + 5,10-Methenyltetrahydrofolate (R02301, EC 6.3.3.2). Catalysed by 5-formyltetrahydrofolate cyclo-ligase: METMT2_0897.
  AMP <=> Adenine. AMP + Diphosphate <=> Adenine + 5-Phospho-alpha-D-ribose 1-diphosphate (R00190, EC 2.4.2.7). Catalysed by adenine phosphoribosyltransferase: METMT2_1311.
  ATP <=> 3',5'-Cyclic AMP. ATP <=> 3',5'-Cyclic AMP + Diphosphate (R00089, EC 4.6.1.1). Catalysed by adenylate cyclase, class 2: METMT2_1468.
  dADP <=> dAMP. ATP + dAMP <=> ADP + dADP (R01547, EC 2.7.4.3). Catalysed by adenylate kinase: METMT2_0276, METMT2_1494; adenylate kinase: METMT2_1459.
  dAMP <=> Deoxyadenosine. dAMP + H2O <=> Deoxyadenosine + Orthophosphate (R02088, EC 3.1.3.5). Catalysed by 5'/3'-nucleotidase: METMT2_1398.
  ATP <=> dATP. ATP + Formate <=> dATP + CO2 + H2O (R11634, EC 1.1.98.6). Catalysed by ribonucleoside-triphosphate reductase (formate): METMT2_0050.
  L-Methionine <=> L-Methionine S-oxide. L-Methionine + Thioredoxin disulfide + H2O <=> L-Methionine S-oxide + Thioredoxin (R02025, EC 1.8.4.14). Catalysed by L-methionine (R)-S-oxide reductase: METMT2_0566.
  1-(5'-Phosphoribosyl)-5-amino-4-imidazolecarboxamide <=> 5-Amino-4-imidazolecarboxyamide. 1-(5'-Phosphoribosyl)-5-amino-4-imidazolecarboxamide + Diphosphate <=> 5-Amino-4-imidazolecarboxyamide + 5-Phospho-alpha-D-ribose 1-diphosphate (R04378, EC 2.4.2.7). Catalysed by adenine phosphoribosyltransferase: METMT2_1311.
  IMP <=> Inosine. ATP + Inosine <=> ADP + IMP (R01131, EC 2.7.1.73). Catalysed by nucleoside kinase: METMT2_0044.
  Hypoxanthine <=> Adenine. Adenine + H2O <=> Hypoxanthine + Ammonia (R01244, EC 3.5.4.2). Catalysed by adenine deaminase: METMT2_0934.
  2-Oxobutanoate <=> Propanoyl-CoA. 2 Oxidized ferredoxin + 2-Oxobutanoate + CoA <=> 2 Reduced ferredoxin + Propanoyl-CoA + CO2 + 2 H+ (R01199, EC 1.2.7.1). Catalysed by pyruvate ferredoxin oxidoreductase alpha subunit: METMT2_1547; pyruvate ferredoxin oxidoreductase beta subunit: METMT2_1548; pyruvate ferredoxin oxidoreductase delta subunit: METMT2_1546; pyruvate ferredoxin oxidoreductase gamma subunit: METMT2_1545.
  (S)-3-Methyl-2-oxopentanoic acid <=> (S)-2-Methylbutanoyl-CoA. (S)-3-Methyl-2-oxopentanoic acid + CoA + 2 Oxidized ferredoxin <=> (S)-2-Methylbutanoyl-CoA + CO2 + 2 Reduced ferredoxin + H+ (R08567, EC 1.2.7.7). Catalysed by 2-oxoisovalerate ferredoxin oxidoreductase alpha subunit: METMT2_0338; 2-oxoisovalerate ferredoxin oxidoreductase beta subunit: METMT2_0337; 2-oxoisovalerate ferredoxin oxidoreductase delta subunit: METMT2_0339.
  D-Fructose 1-phosphate <=> Glycerone phosphate. D-Fructose 1-phosphate <=> Glycerone phosphate + D-Glyceraldehyde (R02568, EC 4.1.2.13). Catalysed by fructose 1,6-bisphosphate aldolase/phosphatase: METMT2_1516; fructose-bisphosphate aldolase / 2-amino-3,7-dideoxy-D-threo-hept-6-ulosonate synthase: METMT2_0849.
  CMP <=> Cytidine. CMP + H2O <=> Cytidine + Orthophosphate (R00511, EC 3.1.3.5). Catalysed by 5'/3'-nucleotidase: METMT2_1398.
  CMP <=> Cytidine. ATP + Cytidine <=> ADP + CMP (R00513, EC 2.7.1.213). Catalysed by nucleoside kinase: METMT2_0044.
  CDP <=> CMP. ATP + CMP <=> ADP + CDP (R00512, EC 2.7.4.25). Catalysed by CMP/dCMP kinase: METMT2_0279.
  dCTP <=> dUTP. dCTP + H2O <=> dUTP + Ammonia (R02325, EC 3.5.4.13). Catalysed by dCTP deaminase: METMT2_0110.
  dUDP <=> dUMP. ATP + dUMP <=> ADP + dUDP (R02098, EC 2.7.4.9). Catalysed by dTMP kinase: METMT2_0167, METMT2_1121.
  dUTP <=> UTP. UTP + Formate <=> dUTP + CO2 + H2O (R11635, EC 1.1.98.6). Catalysed by ribonucleoside-triphosphate reductase (formate): METMT2_0050.
  CTP <=> dCTP. CTP + Formate <=> dCTP + CO2 + H2O (R11636, EC 1.1.98.6). Catalysed by ribonucleoside-triphosphate reductase (formate): METMT2_0050.
  L-Serine <=> 5,10-Methylenetetrahydromethanopterin. L-Serine + 5,6,7,8-Tetrahydromethanopterin <=> 5,10-Methylenetetrahydromethanopterin + Glycine + H2O (R09099, EC 2.1.2.1). Catalysed by glycine hydroxymethyltransferase: METMT2_0032.
  Protoporphyrin <=> Magnesium protoporphyrin. ATP + Protoporphyrin + Magnesium cation + H2O <=> ADP + Orthophosphate + Magnesium protoporphyrin + 2 H+ (R03877, EC 6.6.1.1). Catalysed by magnesium chelatase subunit D: METMT2_0471, METMT2_0832.
  Hydroxyproline <=> L-1-Pyrroline-3-hydroxy-5-carboxylate. Hydroxyproline + NAD+ <=> L-1-Pyrroline-3-hydroxy-5-carboxylate + NADH + H+ (R03291, EC 1.5.1.2). Catalysed by pyrroline-5-carboxylate reductase: METMT2_0966.
  Hydroxyproline <=> L-1-Pyrroline-3-hydroxy-5-carboxylate. Hydroxyproline + NADP+ <=> L-1-Pyrroline-3-hydroxy-5-carboxylate + NADPH + H+ (R03293, EC 1.5.1.2). Catalysed by pyrroline-5-carboxylate reductase: METMT2_0966.
  alpha-D-Ribose 1-phosphate <=> D-Ribose 5-phosphate (R01057, EC 5.4.2.2). Catalysed by phosphomannomutase / phosphoglucomutase: METMT2_0148.
  UMP <=> Uridine. UMP + H2O <=> Uridine + Orthophosphate (R00963, EC 3.1.3.5). Catalysed by 5'/3'-nucleotidase: METMT2_1398.
  UMP <=> Uracil. UMP + Diphosphate <=> Uracil + 5-Phospho-alpha-D-ribose 1-diphosphate (R00966, EC 2.4.2.9). Catalysed by uracil phosphoribosyltransferase: METMT2_1134.
  Riboflavin <=> FMN. CTP + Riboflavin <=> CDP + FMN (R08574, EC 2.7.1.161). Catalysed by riboflavin kinase, archaea type: METMT2_1348.
  Thiamin diphosphate <=> Thiamin monophosphate. Thiamin diphosphate + H2O <=> Thiamin monophosphate + Orthophosphate (R00615, EC 3.6.1.15). Catalysed by nucleoside-triphosphatase: METMT2_1083.
  Thiamin diphosphate <=> Thiamin triphosphate. Thiamin diphosphate + ADP <=> Thiamin triphosphate + AMP (R11319, EC 2.7.4.3). Catalysed by adenylate kinase: METMT2_0276, METMT2_1494.
  Inositol 1-phosphate <=> myo-Inositol. Inositol 1-phosphate + H2O <=> myo-Inositol + Orthophosphate (R01185, EC 3.1.3.25). Catalysed by myo-inositol-1(or 4)-monophosphatase: METMT2_0939.
  L-Aspartate 4-semialdehyde <=> L-Homocysteine. Hydrogen sulfide + L-Aspartate 4-semialdehyde + 2 Reduced ferredoxin + 2 H+ <=> L-Homocysteine + H2O + 2 Oxidized ferredoxin (R12505, EC 2.8.1.16). Catalysed by L-aspartate semialdehyde sulfurtransferase: METMT2_0925; L-aspartate semialdehyde sulfurtransferase ferredoxin: METMT2_0924.
  meso-2,6-Diaminoheptanedioate <=> UDP-N-acetylmuramoyl-L-alanyl-gamma-D-glutamyl-meso-2,6-diaminopimelate. ATP + UDP-N-acetylmuramoyl-L-alanyl-D-glutamate + meso-2,6-Diaminoheptanedioate <=> ADP + Orthophosphate + UDP-N-acetylmuramoyl-L-alanyl-gamma-D-glutamyl-meso-2,6-diaminopimelate (R02788, EC 6.3.2.13). Catalysed by UDP-N-acetylmuramoyl-L-alanyl-D-glutamate--2,6-diaminopimelate ligase: METMT2_0580.
  UDP-N-acetylmuramoyl-L-alanyl-D-glutamyl-6-carboxy-L-lysyl-D-alanyl-D-alanine <=> Undecaprenyl-diphospho-N-acetylmuramoyl-L-alanyl-D-glutamyl-meso-2,6-diaminopimeloyl-D-alanyl-D-alanine. UDP-N-acetylmuramoyl-L-alanyl-D-glutamyl-6-carboxy-L-lysyl-D-alanyl-D-alanine + di-trans,poly-cis-Undecaprenyl phosphate <=> UMP + Undecaprenyl-diphospho-N-acetylmuramoyl-L-alanyl-D-glutamyl-meso-2,6-diaminopimeloyl-D-alanyl-D-alanine (R05630, EC 2.7.8.13). Catalysed by phospho-N-acetylmuramoyl-pentapeptide-transferase: METMT2_0581.
  Undecaprenyl-diphospho-N-acetylmuramoyl-L-alanyl-D-glutamyl-meso-2,6-diaminopimeloyl-D-alanyl-D-alanine <=> Undecaprenyl-diphospho-N-acetylmuramoyl-(N-acetylglucosamine)-L-alanyl-D-glutamyl-meso-2,6-diaminopimeloyl-D-alanyl-D-alanine. Undecaprenyl-diphospho-N-acetylmuramoyl-L-alanyl-D-glutamyl-meso-2,6-diaminopimeloyl-D-alanyl-D-alanine + UDP-N-acetyl-alpha-D-glucosamine <=> Undecaprenyl-diphospho-N-acetylmuramoyl-(N-acetylglucosamine)-L-alanyl-D-glutamyl-meso-2,6-diaminopimeloyl-D-alanyl-D-alanine + UDP (R05032, EC 2.4.1.227). Catalysed by UDP-N-acetylglucosamine--N-acetylmuramyl-(pentapeptide) pyrophosphoryl-undecaprenol N-acetylglucosamine transferase: METMT2_1483.
  Nicotinate D-ribonucleotide <=> Nicotinate D-ribonucleoside. Nicotinate D-ribonucleotide + H2O <=> Nicotinate D-ribonucleoside + Orthophosphate (R03346, EC 3.1.3.5). Catalysed by 5'/3'-nucleotidase: METMT2_1398.
  NAD+ <=> NADP+. ATP + NAD+ <=> ADP + NADP+ (R00104, EC 2.7.1.23). Catalysed by NAD+ kinase: METMT2_0940.
  dCDP <=> dCMP. ATP + dCMP <=> ADP + dCDP (R01665, EC 2.7.4.25). Catalysed by CMP/dCMP kinase: METMT2_0279.
  4-Methyl-2-oxopentanoate <=> 3-Methylbutanoyl-CoA. 4-Methyl-2-oxopentanoate + CoA + 2 Oxidized ferredoxin <=> 3-Methylbutanoyl-CoA + CO2 + 2 Reduced ferredoxin + H+ (R08566, EC 1.2.7.7). Catalysed by 2-oxoisovalerate ferredoxin oxidoreductase alpha subunit: METMT2_0338; 2-oxoisovalerate ferredoxin oxidoreductase beta subunit: METMT2_0337; 2-oxoisovalerate ferredoxin oxidoreductase delta subunit: METMT2_0339.
  L-Alanine <=> Pyruvate. L-Alanine + NAD+ + H2O <=> Pyruvate + Ammonia + NADH + H+ (R00396, EC 1.4.1.1). Catalysed by alanine dehydrogenase: METMT2_1352.
  Formylmethanofuran <=> Formate. Formylmethanofuran + H2O <=> Formate + Methanofuran (R08060, EC 1.2.7.12). Catalysed by formylmethanofuran dehydrogenase subunit A: METMT2_0020; formylmethanofuran dehydrogenase subunit B: METMT2_0022, METMT2_0784; formylmethanofuran dehydrogenase subunit C: METMT2_0021, METMT2_0783; formylmethanofuran dehydrogenase subunit D: METMT2_0019; 4Fe-4S ferredoxin: METMT2_0016; 4Fe-4S ferredoxin: METMT2_0017; 4Fe-4S ferredoxin: METMT2_0018; formylmethanofuran dehydrogenase subunit E: METMT2_0782, METMT2_0797.
  Links Coenzyme M + 5-Methyl-H4SPT and 2-(Methylthio)ethanesulfonate + Tetrahydrosarcinapterin. 5-Methyl-H4SPT + Coenzyme M + 2 Sodium cation(side 1) <=> Tetrahydrosarcinapterin + 2-(Methylthio)ethanesulfonate + 2 Sodium cation(side 2) (R12291, EC 7.2.1.4). Catalysed by tetrahydromethanopterin S-methyltransferase subunit A: METMT2_1167; tetrahydromethanopterin S-methyltransferase subunit B: METMT2_1168; tetrahydromethanopterin S-methyltransferase subunit C: METMT2_1169; tetrahydromethanopterin S-methyltransferase subunit D: METMT2_1170; tetrahydromethanopterin S-methyltransferase subunit E: METMT2_1171; tetrahydromethanopterin S-methyltransferase subunit F: METMT2_1166; tetrahydromethanopterin S-methyltransferase subunit G: METMT2_1165; tetrahydromethanopterin S-methyltransferase subunit H: METMT2_1164.
  Indole <=> L-Tryptophan. L-Serine + Indole <=> L-Tryptophan + H2O (R00674, EC 4.2.1.20). Catalysed by tryptophan synthase alpha chain: METMT2_1492; tryptophan synthase beta chain: METMT2_1491; tryptophan synthase beta chain: METMT2_1367.
  Thymidine <=> dTMP. dTMP + H2O <=> Thymidine + Orthophosphate (R01569, EC 3.1.3.5). Catalysed by 5'/3'-nucleotidase: METMT2_1398.
  Biotin <=> Biotinyl-5'-AMP. ATP + Biotin <=> Diphosphate + Biotinyl-5'-AMP (R01074, EC 6.3.4.15). Catalysed by BirA family transcriptional regulator, biotin operon repressor / biotin---[acetyl-CoA-carboxylase] ligase: METMT2_0247.
  Biotinyl-5'-AMP <=> Holo-[carboxylase]. Biotinyl-5'-AMP + Apo-[carboxylase] <=> AMP + Holo-[carboxylase] (R05145, EC 6.3.4.15). Catalysed by BirA family transcriptional regulator, biotin operon repressor / biotin---[acetyl-CoA-carboxylase] ligase: METMT2_0247.
  HCO3- <=> CO2. HCO3- + H+ <=> CO2 + H2O (R10092, EC 4.2.1.1). Catalysed by carbonic anhydrase: METMT2_0133.
  S-Adenosyl-L-homocysteine <=> S-Inosyl-L-homocysteine. S-Adenosyl-L-homocysteine + H2O <=> S-Inosyl-L-homocysteine + Ammonia (R00193, EC 3.5.4.28). Catalysed by 5-methylthioadenosine/S-adenosylhomocysteine deaminase: METMT2_1344.
  S-Inosyl-L-homocysteine <=> L-Homocysteine. S-Inosyl-L-homocysteine + H2O <=> Inosine + L-Homocysteine (R12588, EC 3.13.1.9). Catalysed by S-inosyl-L-homocysteine hydrolase: METMT2_1475.
  Reduced FMN <=> Prenylated FMNH2. Dimethylallyl phosphate + Reduced FMN <=> Prenylated FMNH2 + Orthophosphate (R11225, EC 2.5.1.129). Catalysed by flavin prenyltransferase: METMT2_0517.
  5,6,7,8-Tetrahydromethanopterin + Formaldehyde <=> 5,10-Methylenetetrahydromethanopterin. 5,6,7,8-Tetrahydromethanopterin + Formaldehyde <=> 5,10-Methylenetetrahydromethanopterin + H2O (R08058, EC 4.2.1.147). Catalysed by bifunctional enzyme Fae/Hps: METMT2_1368.
  Methylamine <=> N-Methyl-L-glutamate. Methylamine + L-Glutamate <=> Ammonia + N-Methyl-L-glutamate (R01586, EC 2.1.1.21). Catalysed by methylamine---glutamate N-methyltransferase subunit A: METMT2_0655; methylamine---glutamate N-methyltransferase subunit B: METMT2_0656; methylamine---glutamate N-methyltransferase subunit C: METMT2_0658, METMT2_1497.
  Molybdoenzyme molybdenum cofactor <=> Guanylyl molybdenum cofactor. Molybdoenzyme molybdenum cofactor + GTP <=> Guanylyl molybdenum cofactor + Diphosphate (R11581, EC 2.7.7.77). Catalysed by molybdenum cofactor guanylyltransferase: METMT2_0521.
  Molybdoenzyme molybdenum cofactor <=> Cytidylyl molybdenum cofactor. Molybdoenzyme molybdenum cofactor + CTP <=> Cytidylyl molybdenum cofactor + Diphosphate (R11582, EC 2.7.7.76). Catalysed by molybdenum cofactor cytidylyltransferase: METMT2_0817.
  Propanoate <=> Propanoyl-CoA. ATP + Propanoate + CoA <=> AMP + Diphosphate + Propanoyl-CoA (R00925, EC 6.2.1.1). Catalysed by acetyl-CoA synthetase: METMT2_0128, METMT2_0340, METMT2_0662.
  myo-Inositol 4-phosphate <=> myo-Inositol. myo-Inositol 4-phosphate + H2O <=> myo-Inositol + Orthophosphate (R01186, EC 3.1.3.25). Catalysed by myo-inositol-1(or 4)-monophosphatase: METMT2_0939.
  UDP-L-arabinose <=> UDP-L-arabinofuranose (R09009, EC 5.4.99.9). Catalysed by UDP-galactopyranose mutase: METMT2_0633.
  sn-Glycerol 3-phosphate <=> Glycerone phosphate. sn-Glycerol 3-phosphate + NAD+ <=> Glycerone phosphate + NADH + H+ (R00842, EC 1.1.1.94). Catalysed by glycerol-3-phosphate dehydrogenase (NAD(P)+): METMT2_0599.
  sn-Glycerol 3-phosphate <=> Glycerone phosphate. sn-Glycerol 3-phosphate + NADP+ <=> Glycerone phosphate + NADPH + H+ (R00844, EC 1.1.1.94). Catalysed by glycerol-3-phosphate dehydrogenase (NAD(P)+): METMT2_0599.
  D-Glucose 6-phosphate <=> 1D-myo-Inositol 3-phosphate (R07324, EC 5.5.1.4). Catalysed by myo-inositol-1-phosphate synthase: METMT2_1124.
  L-Asparagine <=> L-Aspartate. ATP + L-Aspartate + L-Glutamine + H2O <=> AMP + Diphosphate + L-Asparagine + L-Glutamate (R00578, EC 6.3.5.4). Catalysed by asparagine synthase (glutamine-hydrolysing): METMT2_0538.
  ITP <=> IDP. ITP + H2O <=> IDP + Orthophosphate (R00719, EC 3.6.1.73). Catalysed by inosine/xanthosine triphosphatase: METMT2_0225.
  ITP <=> IMP. ITP + H2O <=> IMP + Diphosphate (R00720, EC 3.6.1.66). Catalysed by XTP/dITP diphosphohydrolase: METMT2_0084.
  ITP <=> IDP. ATP + IDP <=> ADP + ITP (R00722, EC 2.7.4.6). Catalysed by nucleoside-diphosphate kinase: METMT2_0704.
  2-Oxosuccinamate <=> Oxaloacetate. 2-Oxosuccinamate + H2O <=> Oxaloacetate + Ammonia (R00348, EC 3.5.1.3). Catalysed by omega-amidase: METMT2_0184.
  Deoxycytidine <=> dCMP. dCMP + H2O <=> Deoxycytidine + Orthophosphate (R01664, EC 3.1.3.5). Catalysed by 5'/3'-nucleotidase: METMT2_1398.
  (R)-S-Lactoylglutathione <=> (R)-Lactate. (R)-S-Lactoylglutathione + H2O <=> Glutathione + (R)-Lactate (R01736, EC 3.1.2.6). Catalysed by hydroxyacylglutathione hydrolase: METMT2_1117, METMT2_1270.
  O-Acetyl-L-homoserine <=> L-Homoserine. Acetyl-CoA + L-Homoserine <=> CoA + O-Acetyl-L-homoserine (R01776, EC 2.3.1.31). Catalysed by homoserine O-acetyltransferase/O-succinyltransferase: METMT2_0175.
  (S)-Lactaldehyde <=> (S)-Lactate. (S)-Lactaldehyde + NAD+ + H2O <=> (S)-Lactate + NADH + H+ (R01446, EC 1.2.1.22). Catalysed by lactaldehyde dehydrogenase: METMT2_1009.
  Nicotinamide-beta-riboside <=> Nicotinamide D-ribonucleotide. Nicotinamide D-ribonucleotide + H2O <=> Nicotinamide-beta-riboside + Orthophosphate (R02323, EC 3.1.3.5). Catalysed by 5'/3'-nucleotidase: METMT2_1398.
  Nicotinamide D-ribonucleotide <=> NAD+. ATP + Nicotinamide D-ribonucleotide <=> Diphosphate + NAD+ (R00137, EC 2.7.7.1). Catalysed by nicotinamide-nucleotide adenylyltransferase: METMT2_0514.
  Deoxyuridine <=> dUMP. dUMP + H2O <=> Deoxyuridine + Orthophosphate (R02102, EC 3.1.3.5). Catalysed by 5'/3'-nucleotidase: METMT2_1398.
  (R)-S-Lactoylglutathione <=> Methylglyoxal. (R)-S-Lactoylglutathione <=> Glutathione + Methylglyoxal (R02530, EC 4.4.1.5). Catalysed by lactoylglutathione lyase: METMT2_0093.
  2-Deoxy-D-ribose 5-phosphate <=> D-Glyceraldehyde 3-phosphate. 2-Deoxy-D-ribose 5-phosphate <=> D-Glyceraldehyde 3-phosphate + Acetaldehyde (R01066, EC 4.1.2.4). Catalysed by deoxyribose-phosphate aldolase: METMT2_0883.
  UDP-N-acetylmuramoyl-L-alanine <=> UDP-N-acetylmuramoyl-L-alanyl-D-glutamate. ATP + UDP-N-acetylmuramoyl-L-alanine + D-Glutamate <=> ADP + Orthophosphate + UDP-N-acetylmuramoyl-L-alanyl-D-glutamate (R02783, EC 6.3.2.9). Catalysed by UDP-N-acetylmuramoylalanine--D-glutamate ligase: METMT2_0821.
  UDPMurNAc(oyl-L-Ala-D-gamma-Glu-L-Lys-D-Ala-D-Ala) <=> MurAc(oyl-L-Ala-D-gamma-Glu-L-Lys-D-Ala-D-Ala)-diphospho-undecaprenol. UDPMurNAc(oyl-L-Ala-D-gamma-Glu-L-Lys-D-Ala-D-Ala) + di-trans,poly-cis-Undecaprenyl phosphate <=> UMP + MurAc(oyl-L-Ala-D-gamma-Glu-L-Lys-D-Ala-D-Ala)-diphospho-undecaprenol (R05629, EC 2.7.8.13). Catalysed by phospho-N-acetylmuramoyl-pentapeptide-transferase: METMT2_0581.
  MurAc(oyl-L-Ala-D-gamma-Glu-L-Lys-D-Ala-D-Ala)-diphospho-undecaprenol <=> Undecaprenyl-diphospho-N-acetylmuramoyl-(N-acetylglucosamine)-L-alanyl-gamma-D-glutamyl-L-lysyl-D-alanyl-D-alanine. MurAc(oyl-L-Ala-D-gamma-Glu-L-Lys-D-Ala-D-Ala)-diphospho-undecaprenol + UDP-N-acetyl-alpha-D-glucosamine <=> Undecaprenyl-diphospho-N-acetylmuramoyl-(N-acetylglucosamine)-L-alanyl-gamma-D-glutamyl-L-lysyl-D-alanyl-D-alanine + UDP (R05662, EC 2.4.1.227). Catalysed by UDP-N-acetylglucosamine--N-acetylmuramyl-(pentapeptide) pyrophosphoryl-undecaprenol N-acetylglucosamine transferase: METMT2_1483.
  XTP <=> Xanthosine 5'-phosphate. XTP + H2O <=> Xanthosine 5'-phosphate + Diphosphate (R02720, EC 3.6.1.66). Catalysed by XTP/dITP diphosphohydrolase: METMT2_0084.
  Reduced coenzyme F420 <=> Coenzyme F420. Coenzyme F420 + Hydrogen <=> Reduced coenzyme F420 (R03025, EC 1.12.98.1). Catalysed by coenzyme F420 hydrogenase subunit alpha: METMT2_1294; coenzyme F420 hydrogenase subunit beta: METMT2_0657, METMT2_1291; coenzyme F420 hydrogenase subunit delta: METMT2_1293; coenzyme F420 hydrogenase subunit gamma: METMT2_1292.
  UDP-N-acetylmuramoyl-L-alanine <=> UDP-N-acetylmuramate. ATP + UDP-N-acetylmuramate + L-Alanine <=> ADP + Orthophosphate + UDP-N-acetylmuramoyl-L-alanine (R03193, EC 6.3.2.8). Catalysed by UDP-N-acetylmuramate--alanine ligase: METMT2_0819.
  2-Carboxy-2,5-dihydro-5-oxofuran-2-acetate <=> 2-Oxo-2,3-dihydrofuran-5-acetate. 2-Carboxy-2,5-dihydro-5-oxofuran-2-acetate <=> 2-Oxo-2,3-dihydrofuran-5-acetate + CO2 (R03470, EC 4.1.1.44). Catalysed by 4-carboxymuconolactone decarboxylase: METMT2_0678.
  3'-AMP <=> Adenosine. 3'-AMP + H2O <=> Adenosine + Orthophosphate (R01562, EC 3.1.3.6). Catalysed by 5'/3'-nucleotidase: METMT2_1398.
  3'-UMP <=> Uridine. 3'-UMP + H2O <=> Uridine + Orthophosphate (R01877, EC 3.1.3.6). Catalysed by 5'/3'-nucleotidase: METMT2_1398.
  Carbamate <=> Carbamoyl phosphate. ATP + Carbamate <=> ADP + Carbamoyl phosphate (R01395, EC 6.3.5.5). Catalysed by carbamoyl-phosphate synthase large subunit: METMT2_1023; carbamoyl-phosphate synthase small subunit: METMT2_1024.
  L-Selenocysteine <=> L-Alanine + Hydrogen selenide. L-Selenocysteine + Reduced acceptor <=> Hydrogen selenide + L-Alanine + Acceptor (R03599, EC 4.4.1.16). Catalysed by cysteine desulfurase / selenocysteine lyase: METMT2_0054.
  Selenophosphoric acid <=> L-Selenocysteinyl-tRNA(Sec). L-Seryl-tRNA(Sec) + Selenophosphoric acid <=> L-Selenocysteinyl-tRNA(Sec) + Orthophosphate (R08219, EC 2.9.1.1). Catalysed by L-seryl-tRNA(Ser) seleniumtransferase: METMT2_0245.
  Glutaminyl-tRNA <=> L-Glutamyl-tRNA(Gln). Glutaminyl-tRNA + L-Glutamate + Orthophosphate + ADP <=> L-Glutamyl-tRNA(Gln) + L-Glutamine + ATP + H2O (R03905, EC 6.3.5.7). Catalysed by aspartyl-tRNA(Asn)/glutamyl-tRNA(Gln) amidotransferase subunit A: METMT2_1351; aspartyl-tRNA(Asn)/glutamyl-tRNA(Gln) amidotransferase subunit B: METMT2_1274; aspartyl-tRNA(Asn)/glutamyl-tRNA(Gln) amidotransferase subunit C: METMT2_0539; glutamyl-tRNA(Gln) amidotransferase subunit E: METMT2_0335; glutamyl-tRNA(Gln) amidotransferase subunit D: METMT2_0336.
  3'-CMP <=> Cytidine. 3'-CMP + H2O <=> Cytidine + Orthophosphate (R02370, EC 3.1.3.6). Catalysed by 5'/3'-nucleotidase: METMT2_1398.
  Selenohomocysteine <=> L-Selenomethionine. Selenohomocysteine + 5-Methyltetrahydropteroyltri-L-glutamate <=> L-Selenomethionine + Tetrahydropteroyltri-L-glutamate (R09365, EC 2.1.1.14). Catalysed by 5-methyltetrahydropteroyltriglutamate--homocysteine methyltransferase: METMT2_0404.
  L-Selenomethionine <=> Selenomethionyl-tRNA(Met). ATP + L-Selenomethionine + tRNA(Met) <=> AMP + Diphosphate + Selenomethionyl-tRNA(Met) (R04773, EC 6.1.1.10). Catalysed by methionyl-tRNA synthetase: METMT2_0460.
  Guanosine 3'-phosphate <=> Guanosine. Guanosine 3'-phosphate + H2O <=> Guanosine + Orthophosphate (R02148, EC 3.1.3.6). Catalysed by 5'/3'-nucleotidase: METMT2_1398.
  Cobalt-precorrin 3 <=> Cobalt-precorrin 4. Cobalt-precorrin 3 + S-Adenosyl-L-methionine <=> Cobalt-precorrin 4 + S-Adenosyl-L-homocysteine (R05809, EC 2.1.1.131). Catalysed by precorrin-3B C17-methyltransferase / cobalt-factor III methyltransferase: METMT2_0068.
  (S)-2-Aminobutanoate <=> 2-Oxobutanoate. (S)-2-Aminobutanoate + 2-Oxoglutarate <=> 2-Oxobutanoate + L-Glutamate (R10991, EC 2.6.1.42). Catalysed by branched-chain amino acid aminotransferase: METMT2_0088.

## Other genes on the map
  METMT2_0513: methyl-coenzyme M reductase component A2-like protein [K00400]
  METMT2_1041: methyl-coenzyme M reductase, component A2 [K00400]
  METMT2_1403: plasma-membrane proton-efflux P-type ATPase [K01535; EC 7.1.2.1]
  METMT2_0983: A1AO ATPase, subunit H [K02107]
  METMT2_0989: A1AO ATPase, subunit A [K02117; EC 7.1.2.2, 7.2.2.1]
  METMT2_0990: A1AO ATPase, subunit B [K02118]
  METMT2_0987: v-type ATP synthase subunit C [K02119]
  METMT2_0991: A1AO ATPase, subunit D [K02120]
  METMT2_0986: V-type proton ATPase subunit E [K02121]
  METMT2_0988: A1AO ATPase, subunit F [K02122]
  METMT2_0984: A1AO ATPase, subunit I [K02123]
  METMT2_0985: A1AO ATPase, subunit K [K02124]
  METMT2_1174: methyl-coenzyme M reductase I, subunit epsilon [K03421]
  METMT2_1175: methyl-coenzyme M reductase I, subunit delta [K03422]
  METMT2_0935: lysine-oxoglutarate reductase/saccharopine dehydrogenase [K28013; EC 4.3.1.12]

The pathway described above: Metabolic pathways - Methanothermobacter sp. MT-2
KEGG pathway metz01100

## Modules complete in this genome
  Lysine biosynthesis, DAP aminotransferase pathway, aspartate => lysine (M00527)
  Valine/isoleucine biosynthesis, pyruvate => valine / 2-oxobutanoate => isoleucine (M00019)
  Tryptophan biosynthesis, chorismate => tryptophan (M00023)
  Coenzyme M biosynthesis (M00358)
  C10-C20 isoprenoid biosynthesis, bacteria (M00364)
  C10-C20 isoprenoid biosynthesis, archaea (M00365)
  Ornithine biosynthesis, glutamate => ornithine (M00028)
  Adenine ribonucleotide biosynthesis, IMP => ADP,ATP (M00049)
  De novo pyrimidine biosynthesis, glutamine (+ PRPP) => UMP (M00051)
  Pyrimidine ribonucleotide biosynthesis, UMP => UDP/UTP,CDP/CTP (M00052)
  beta-Oxidation, acyl-CoA synthesis (M00086)
  PRPP biosynthesis, ribose-5P => PRPP (M00005)
  F420 biosynthesis, archaea (M00378)
  Isoleucine biosynthesis, pyruvate => 2-oxobutanoate (M00535)
  Incomplete reductive citrate cycle, acetyl-CoA => oxoglutarate (M00620)
  2-Oxocarboxylic acid chain extension, 2-oxoglutarate => 2-oxoadipate => 2-oxopimelate => 2-oxosuberate (M00608)
  Methanogenesis, CO2 => methane (M00567)
  V/A-type ATPase, prokaryotes (M00159)
  Pentose phosphate pathway, archaea, fructose-6P => ribose-5P (M00580)
  Leucine biosynthesis, 2-oxoisovalerate => 2-oxoisocaproate (M00432)
  CAM (Crassulacean acid metabolism), dark (M00168)
  Pyruvate oxidation, pyruvate => acetyl-CoA (M00307)
  C5 isoprenoid biosynthesis, mevalonate pathway, archaea (M00849)
  Arginine biosynthesis, ornithine => arginine (M00844)
  dTDP-L-Rha biosynthesis, Glc-1P => dTDP-L-Rha (M00793)
  Molybdenum cofactor biosynthesis, GTP => molybdenum cofactor (M00880)
  UDP-GlcNAc biosynthesis, prokaryotes, Fru-6P => UDP-GlcNAc (M00909)
  Pyridoxal phosphate biosynthesis, R5P + glyceraldehyde-3P + glutamine => pyridoxal-P (M00916)
  Thiamine biosynthesis, archaea, AIR (+ NAD+) => TMP/TPP (M00896)
  Cobalamin biosynthesis, anaerobic, uroporphyrinogen III => sirohydrochlorin => cobyrinate a,c-diamide (M00924)
  UDP-ManNAcA biosynthesis, UDP-GlcNAc => UDP-ManNAcA (M01014)
  UDP-Galf biosynthesis, UDP-Glc => UDP-Galf (M01004)

## Related pathways
  Glycolysis / Gluconeogenesis; Citrate cycle (TCA cycle); Pentose phosphate pathway; Fructose and mannose metabolism; Galactose metabolism; Fatty acid biosynthesis; Fatty acid degradation; Oxidative phosphorylation; Arginine biosynthesis; Purine metabolism; Pyrimidine metabolism; Alanine, aspartate and glutamate metabolism; Glycine, serine and threonine metabolism; Monobactam biosynthesis; Cysteine and methionine metabolism; Valine, leucine and isoleucine degradation; Valine, leucine and isoleucine biosynthesis; Lysine biosynthesis; Lysine degradation; Arginine and proline metabolism; Histidine metabolism; Tyrosine metabolism; Phenylalanine metabolism; Benzoate degradation; Tryptophan metabolism; Phenylalanine, tyrosine and tryptophan biosynthesis; Novobiocin biosynthesis; beta-Alanine metabolism; Selenocompound metabolism; D-Amino acid metabolism; Starch and sucrose metabolism; Amino sugar and nucleotide sugar metabolism; Streptomycin biosynthesis; Polyketide sugar unit biosynthesis; Acarbose and validamycin biosynthesis; Teichoic acid biosynthesis; Inositol phosphate metabolism; Glycerophospholipid metabolism; Pyruvate metabolism; Aminobenzoate degradation; Glyoxylate and dicarboxylate metabolism; Nitrotoluene degradation; Propanoate metabolism; Butanoate metabolism; C5-Branched dibasic acid metabolism; One carbon pool by folate; Methane metabolism; Carbon fixation by Calvin cycle; Other carbon fixation pathways; Thiamine metabolism; Riboflavin metabolism; Vitamin B6 metabolism; Nicotinate and nicotinamide metabolism; Pantothenate and CoA biosynthesis; Biotin metabolism; Lipoic acid metabolism; Folate biosynthesis; Porphyrin metabolism; Terpenoid backbone biosynthesis; Nitrogen metabolism; Sulfur metabolism; Biosynthesis of various plant secondary metabolites
